# Inositol phosphate metabolism - Synechococcus elongatus UTEX 2973
KEGG pathway syu00562
Organism: Synechococcus elongatus UTEX 2973 (Prokaryotes > Bacteria > Cyanobacteriota > Synechococcus)
Derived from the reference map by orthology, which does not show that the pathway is active here.
Class: Metabolism > Carbohydrate metabolism

## Reactions
  1D-myo-Inositol 3-phosphate => myo-Inositol. 1D-myo-Inositol 3-phosphate + H2O <=> myo-Inositol + Orthophosphate (R01187, EC 3.1.3.25). Catalysed by myo-inositol-1(or 4)-monophosphatase: M744_03265, M744_07665.
  Inositol 1-phosphate => myo-Inositol. Inositol 1-phosphate + H2O <=> myo-Inositol + Orthophosphate (R01185, EC 3.1.3.25). Catalysed by myo-inositol-1(or 4)-monophosphatase: M744_03265, M744_07665.
  Glycerone phosphate => D-Glyceraldehyde 3-phosphate. D-Glyceraldehyde 3-phosphate <=> Glycerone phosphate (R01015, EC 5.3.1.1). Catalysed by triosephosphate isomerase (TIM): M744_10330.
  myo-Inositol 4-phosphate => myo-Inositol. myo-Inositol 4-phosphate + H2O <=> myo-Inositol + Orthophosphate (R01186, EC 3.1.3.25). Catalysed by myo-inositol-1(or 4)-monophosphatase: M744_03265, M744_07665.
